Phenylalanine, tyrosine and tryptophan biosynthesis in an organism or community that the file does not name
Subsystem of GCF_009876375.1 (pascalaldo/bigg_models_data), a genome-scale metabolic model of an organism or community that the file does not name. It holds 4 reactions and 4 genes.
The model file names no subsystems; reactions are grouped by the subsystem or pathway that their identifiers have in BiGG, VMH, KEGG or MetaCyc, so a group may be only a fragment of its pathway.

1. Anthranilate synthase 2, EC 4.1.3.27
   Chorismate + Ammonium -> Anthranilate + H2O + H+ + Pyruvate  (cytosol)
   Genes: CLOINNGCF_009876375_05415 and CLOINNGCF_009876375_05420
   KEGG R00985; MetaNetX MNXR95844

2. ARNO
   L-Arogenate + NAD+ -> CO2 + H+ + NADH + L-Tyrosine  (cytosol)
   Genes: CLOINNGCF_009876375_14630

3. L-Arogenate hydro-lyase, EC 4.2.1.51, 4.2.1.91
   L-Arogenate -> CO2 + H2O + L-Phenylalanine  (cytosol)
   Genes: CLOINNGCF_009876375_14655
   Rhea 12536, 12537; KEGG R00691; MetaNetX MNXR95958

4. C4HP
   3-(4-Hydroxyphenyl)pyruvate + H+ <-> 4-Hydroxyphenylacetaldehyde + CO2  (cytosol)